Glycerophospholipid metabolism in Prevotella veroralis (metagenomic species pangenome msp_1808)
Subsystem of Gut microbiome atlas model msp_1808, a genome-scale metabolic model of Prevotella veroralis (metagenomic species pangenome msp_1808). It holds 9 reactions.
The model file names no subsystems; reactions are grouped by the subsystem or pathway that their identifiers have in BiGG, VMH, KEGG or MetaCyc, so a group may be only a fragment of its pathway.

1. Ethanolamine ammonia-lyase (rxn00539), EC 4.3.1.7
   Aminoethanol -> NH3 + Acetaldehyde  (cytosol)

2. sn-Glycerol-3-phosphate:NAD+ 2-oxidoreductase (rxn00611), EC 1.1.1.8, 1.1.1.94, 1.1.1.261
   NADH + H+ + Glycerone-phosphate -> NAD + Glycerol-3-phosphate  (cytosol)

3. CTP:phosphatidate cytidyltransferase (rxn06043), EC 2.7.7.41
   CTP + 1,2-diacyl-sn-glycerol 3-phosphate <-> PPi + CDP-diacylglycerol  (cytosol)

4. Phosphatidylglycerophosphate phosphohydrolase (rxn06080), EC 3.1.3.27
   H2O + Phosphatidylglycerophosphate -> Phosphate + H+ + Phosphatidylglycerol  (cytosol)

5. cardiolipin synthase (rxn07267), EC 2.7.8.-
   2 Phosphatidylglycerol <-> Glycerol + Cardiolipin  (cytosol)

6. Phsophatidyl-L-serine carboxy-lyase (rxn06090), EC 4.1.1.65
   H+ + ps_BS -> CO2 + Phosphatidylethanolamine  (cytosol)

7. S-Adenosyl-L-methionine:phosphatidylethanolamine N-methyltransferase (rxn06091), EC 2.1.1.17
   S-Adenosyl-L-methionine + Phosphatidylethanolamine -> S-Adenosyl-homocysteine + H+ + Phosphatidyl-N-methylethanolamine  (cytosol)

8. S-Adenosyl-L-methionine:phosphatidyl-N-methylethanolamine (rxn05970), EC 2.1.1.71
   S-Adenosyl-homocysteine + H+ + Lecithin -> S-Adenosyl-L-methionine + Phosphatidyl-N-dimethylethanolamine  (cytosol)

9. S-Adenosyl-L-methionine:phosphatidyl-N-methylethanolamine (rxn06376), EC 2.1.1.71
   S-Adenosyl-L-methionine + Phosphatidyl-N-methylethanolamine <-> S-Adenosyl-homocysteine + Phosphatidyl-N-dimethylethanolamine  (cytosol)